Generated by homology with MetaCyc database (JunGeng/Microbiota-D3): C4 photosynthetic carbon assimilation cycle, PEPCK type
Organism: an organism or community that the file does not name
4 reactions and 5 genes.

- hydrogencarbonate + H+ ⇌ CO2 + H2O in the system. carbonic anhydrase;carbonate dehydratase;beta-carbonic anhydrase (EC 4.2.1.1), encoded by WP_003500354.1. PMID 2433278.
- 2-oxoglutarate + L-alanine ⇌ L-glutamate + pyruvate in the system. alanine aminotransferase;alanine:2-oxoglutarate aminotransferase;alanine transaminase;glutamatemdashpyruvate aminotransferase;L-alanine:2-oxoglutarate aminotransferase (EC 2.6.1.2), encoded by WP_003501758.1.
- 2-oxoglutarate + L-aspartate ⇌ L-glutamate + oxaloacetate in the system. aspartate aminotransferase;aspartate transaminase (EC 2.6.1.1), encoded by WP_003497909.1 or WP_003499555.1.
- (S)-malate + NADP+ → CO2 + NADPH + pyruvate in the system. malate dehydrogenase (oxaloacetate-decarboxylating) (NADP+) (EC 1.1.1.40), encoded by WP_003507764.1.